tetrapyrrole biosynthesis I (from glutamate) in an organism or community that the file does not name
Subsystem of C_symbiosum (DriesClose/Validation-PaRMMoSaHN), a genome-scale metabolic model of an organism or community that the file does not name. It holds 3 reactions and 3 genes.

1. porphobilinogen:(4-[2-carboxyethyl]-3-[carboxymethyl]pyrrol-2-yl)methyltransferase (hydrolysing), EC 2.5.1.61, 4.3.1.8
   H2O + 4 Porphobilinogen -> 4 NH3 + Hydroxymethylbilane  (cytosol)
   Genes: NOEMGP_03070

2. Hydroxymethylbilane hydro-lyase(cyclizing), EC 4.2.1.75
   Hydroxymethylbilane <-> H2O + UroporphyrinogenIII  (cytosol)
   Genes: NOEMGP_03065

3. L-Glutamate:tRNA(Glu) ligase (AMP-forming), EC 6.1.1.17
   ATP + L-Glutamate + tRNA-Glu -> PPi + H+ + AMP + L-Glutamyl-tRNA-Glu  (cytosol)
   Genes: NOEMGP_22455